Reactions with no subsystem in Gracilinema caldarium DSM 7334 (part 1 of 2)
Subsystem of KBase model GCF_000219725.1, a genome-scale metabolic model of Gracilinema caldarium DSM 7334. It holds 190 reactions and 162 genes.

1. FACOAL160(ISO) (rxn05250_c0), EC 6.2.1.3
   ATP + CoA + fa6 -> PPi + AMP + fa6coa  (cytosol)
   Genes: SPICA_RS11830 and SPICA_RS01490 and SPICA_RS14460 and SPICA_RS14065 and SPICA_RS12320

2. isohexadecanoyl-1-acylglycerol-3-phosphate O-acyltransferase (rxn10219_c0), EC 2.3.1.51
   fa6coa + 1-isohexadecanoyl-sn-glycerol 3-phosphate -> CoA + H+ + 1,2-diisohexadecanoyl-sn-glycerol 3-phosphate  (cytosol)
   Genes: SPICA_RS01250 and SPICA_RS08220

3. isohexadecanoyl-phosphatidate cytidylyltransferase (rxn10225_c0), EC 2.7.7.41
   CTP + 1,2-diisohexadecanoyl-sn-glycerol 3-phosphate <-> PPi + H+ + CDP-1,2-diisohexadecanoylglycerol  (cytosol)
   Genes: SPICA_RS07220

4. isohexadecanoyl-CDPdiacylglycerol:sn-glycerol-3-phosphate 3-phosphatidyltransferase (rxn10264_c0), EC 2.7.8.5
   Glycerol-3-phosphate + CDP-1,2-diisohexadecanoylglycerol <-> CMP + Diisohexadecanoylphosphatidylglycerophosphate  (cytosol)
   Genes: SPICA_RS02220 and SPICA_RS02225

5. isohexadecanoyl-Diacylglycerol kinase (rxn10258_c0), EC 2.7.1.107
   ATP + 1,2-Diisohexadecanoyl-sn-glycerol <-> ADP + 1,2-diisohexadecanoyl-sn-glycerol 3-phosphate  (cytosol)
   Genes: SPICA_RS01365

6. 14-methyl-pentadecanoyl-ACP:[acyl-carrier-protein] transferase (rxn05456_c0), EC 2.3.1.0
   CoA + 2 H+ + 14-methyl-pentadecanoyl-ACP <-> fa6coa + ACP  (cytosol)
   Genes: SPICA_RS10330

7. [Acyl-carrier-protein] acetyltransferase (rxn05457_c0)
   CoA + Myristoyl-ACP <-> Myristoyl-CoA + ACP  (cytosol)
   Genes: SPICA_RS10330

8. myristoyl-1-acylglycerol-3-phosphate O-acyltransferase (rxn10212_c0), EC 2.3.1.51
   H+ + Myristoyl-CoA + 1-tetradecanoyl-sn-glycerol 3-phosphate -> CoA + 1,2-ditetradecanoyl-sn-glycerol 3-phosphate  (cytosol)
   Genes: SPICA_RS01250 and SPICA_RS08220

9. stearyl-ACP:[acyl-carrier-protein] transferase (rxn05459_c0), EC 2.3.1.3
   CoA + H+ + Octodecanoyl-ACP <-> strcoa + ACP  (cytosol)
   Genes: SPICA_RS10330

10. stearoyl-1-acylglycerol-3-phosphate O-acyltransferase (rxn10213_c0), EC 2.3.1.51
   H+ + strcoa + 1-octadecanoyl-sn-glycerol 3-phosphate -> CoA + 1,2-dioctadecanoyl-sn-glycerol 3-phosphate  (cytosol)
   Genes: SPICA_RS01250 and SPICA_RS08220

11. 13-methyl-tetra-decanoyl-ACP:[acyl-carrier-protein] transferase (rxn05453_c0), EC 2.3.1.0
   CoA + 2 H+ + 13-methyl-tetra-decanoyl-ACP <-> fa3coa + ACP  (cytosol)
   Genes: SPICA_RS10330

12. isopentadecanoyl-1-acylglycerol-3-phosphate O-acyltransferase (rxn10217_c0), EC 2.3.1.51
   fa3coa + 1-isopentadecanoyl-sn-glycerol 3-phosphate -> CoA + H+ + 1,2-diisopentadecanoyl-sn-glycerol 3-phosphate  (cytosol)
   Genes: SPICA_RS01250 and SPICA_RS08220

13. isopentadecanoyl-Diacylglycerol kinase (rxn10256_c0), EC 2.7.1.107
   ATP + 1,2-Diisopentadecanoyl-sn-glycerol <-> ADP + 1,2-diisopentadecanoyl-sn-glycerol 3-phosphate  (cytosol)
   Genes: SPICA_RS01365

14. isopentadecanoyl-phosphatidate cytidylyltransferase (rxn10223_c0), EC 2.7.7.41
   CTP + 1,2-diisopentadecanoyl-sn-glycerol 3-phosphate <-> PPi + H+ + CDP-1,2-diisopentadecanoylglycerol  (cytosol)
   Genes: SPICA_RS07220

15. isopentadecanoyl-CDPdiacylglycerol:sn-glycerol-3-phosphate 3-phosphatidyltransferase (rxn10262_c0), EC 2.7.8.5
   Glycerol-3-phosphate + CDP-1,2-diisopentadecanoylglycerol <-> CMP + Diisopentadecanoylphosphatidylglycerophosphate  (cytosol)
   Genes: SPICA_RS02220 and SPICA_RS02225

16. 2-methylbutanoyl-CoA:[acyl-carrier-protein] transferase (rxn05358_c0), EC 2.3.1.0
   2-Methylbutyryl-CoA + ACP <-> CoA + H+ + 2-methylbutyryl-ACP  (cytosol)
   Genes: SPICA_RS10330

17. 4-methyl-3-oxo-hexanoyl-ACP:malonyl-[acyl-carrier-protein] C-acyltransferase (decarboxylating) (rxn05359_c0), EC 2.3.1.0
   Malonyl-acyl-carrierprotein- + 2-methylbutyryl-ACP -> CO2 + ACP + 4-methyl-3-oxo-hexanoyl-ACP  (cytosol)
   Genes: SPICA_RS10340 and SPICA_RS10325

18. 2-methylpropionyl-CoA:[acyl-carrier-protein] transferase (rxn05408_c0), EC 2.3.1.0
   Isobutyryl-CoA + ACP <-> CoA + H+ + isobutyryl-ACP  (cytosol)
   Genes: SPICA_RS10330

19. 2-methylpropionyl-ACP:malonyl-[acyl-carrier-protein] C-acyltransferase (decarboxylating) (rxn05409_c0), EC 2.3.1.0
   Malonyl-acyl-carrierprotein- + isobutyryl-ACP -> CO2 + ACP + 4-methyl-3-oxo-pentanoyl-ACP  (cytosol)
   Genes: SPICA_RS10340 and SPICA_RS10325

20. 14-methyl-hexa-decanoyl-ACP:[acyl-carrier-protein] transferase (rxn05452_c0), EC 2.3.1.0
   CoA + 2 H+ + 14-methyl-hexa-decanoyl-ACP <-> fa12coa + ACP  (cytosol)
   Genes: SPICA_RS10330

21. anteisoheptadecanoyl-1-acylglycerol-3-phosphate O-acyltransferase (rxn10215_c0), EC 2.3.1.51
   fa12coa + 1-anteisoheptadecanoyl-sn-glycerol 3-phosphate -> CoA + H+ + 1,2-dianteisoheptadecanoyl-sn-glycerol 3-phosphate  (cytosol)
   Genes: SPICA_RS01250 and SPICA_RS08220

22. anteisoheptadecanoyl-Diacylglycerol kinase (rxn10254_c0), EC 2.7.1.107
   ATP + 1,2-Dianteisoheptadecanoyl-sn-glycerol <-> ADP + 1,2-dianteisoheptadecanoyl-sn-glycerol 3-phosphate  (cytosol)
   Genes: SPICA_RS01365

23. anteisoheptadecanoyl-phosphatidate cytidylyltransferase (rxn10221_c0), EC 2.7.7.41
   CTP + 1,2-dianteisoheptadecanoyl-sn-glycerol 3-phosphate <-> PPi + H+ + CDP-1,2-dianteisoheptadecanoylglycerol  (cytosol)
   Genes: SPICA_RS07220

24. anteisoheptadecanoyl-CDPdiacylglycerol:sn-glycerol-3-phosphate 3-phosphatidyltransferase (rxn10260_c0), EC 2.7.8.5
   Glycerol-3-phosphate + CDP-1,2-dianteisoheptadecanoylglycerol <-> CMP + Dianteisoheptadecanoylphosphatidylglycerophosphate  (cytosol)
   Genes: SPICA_RS02220 and SPICA_RS02225

25. anteisoheptadecanoyl-Phosphatidylglycerophosphate phosphohydrolase (rxn10266_c0), EC 3.1.3.27
   H2O + Dianteisoheptadecanoylphosphatidylglycerophosphate -> Phosphate + H+ + Dianteisoheptadecanoylphosphatidylglycerol  (cytosol)

26. anteisoheptadecanoyl-cardiolipin synthase (rxn10338_c0)
   2 Dianteisoheptadecanoylphosphatidylglycerol -> Glycerol + Anteisoheptadecanoylcardiolipin (B. subtilis)  (cytosol)

27. GramNegativeBiomass auto biomass (bio1_biomass)
   35.5403 H2O + 40.1102 ATP + 0.00309647 NAD + 0.00309647 NADP + 0.00309647 CoA + 0.00309647 FAD + 0.00309647 Pyridoxal phosphate + 0.00309647 S-Adenosyl-L-methionine + 0.219088 L-Glutamate + 0.00309647 Heme + 0.00309647 Mn2+ + 0.50987 Glycine + 0.00309647 Zn2+ + 0.427934 L-Alanine + 0.135407 GTP + 0.285438 L-Lysine + 0.200831 L-Aspartate + 0.00309647 GSH + 0.00309647 Sulfate + 0.246697 L-Arginine + 0.0841036 CTP + 0.219088 L-Glutamine + 0.179456 L-Serine + 0.00309647 TPP + 0.00309647 Cu2+ + 0.127801 L-Methionine + 0.0908319 UTP + 0.00309647 Ca2+ + 0.0472019 L-Tryptophan + 0.154519 L-Phenylalanine + 0.120677 L-Tyrosine + 0.0761465 L-Cysteine + 0.00309647 Tetrahydrofolate + 0.00309647 Cl- + 0.375389 L-Leucine + 0.0174313 dATP + 0.00309647 Putrescine + 0.0792636 L-Histidine + 0.184355 L-Proline + 0.200831 L-Asparagine + 0.00309647 Co2+ + 0.352233 L-Valine + 0.211073 L-Threonine + 0.00309647 Calomide + 0.00309647 10-Formyltetrahydrofolate + 0.00309647 K+ + 0.00309647 Riboflavin + 0.0146115 dGTP + 0.00309647 Mg + 0.00309647 Spermidine + 0.241799 L-Isoleucine + 0.00309647 5-Methyltetrahydrofolate + 0.0146115 dCTP + 0.0174313 TTP + 0.00309647 Siroheme + 0.0250106 Bactoprenyl diphosphate + 0.00309647 Fe2+ + 0.00309647 fe3 + 0.00309647 ACP + 0.00309647 2-Demethylmenaquinone 8 + 0.0250106 core oligosaccharide lipid A + 0.00309647 Menaquinone 8 + 0.010648 phosphatidylethanolamine dioctadecanoyl + 0.010648 Phosphatidylglycerol dioctadecanoyl + 0.00309647 Ubiquinone-8 + 0.0250106 Peptidoglycan polymer (n subunits) + 0.010648 Diisoheptadecanoylphosphatidylethanolamine + 0.010648 Dianteisoheptadecanoylphosphatidylethanolamine + 0.010648 Diisoheptadecanoylphosphatidylglycerol + 0.010648 Dianteisoheptadecanoylphosphatidylglycerol + 0.010648 Stearoylcardiolipin (B. subtilis) + 0.010648 Isoheptadecanoylcardiolipin (B. subtilis) + 0.010648 Anteisoheptadecanoylcardiolipin (B. subtilis) + Protein biosynthesis + DNA replication + RNA transcription -> 40 ADP + 39.9969 Phosphate + 0.484604 PPi + 40 H+ + 0.00309647 Dimethylbenzimidazole + 0.00309647 Cobinamide + Biomass + 0.00309647 apo-ACP + 0.0250106 Peptidoglycan polymer (n-1 subunits)  (cytosol)

28. Peptidoglycan subunit synthesis (rxn10199_c0)
   Undecaprenyl-diphospho-N-acetylmuramoyl--N-acetylglucosamine-L-ala-D-glu-meso-2-6-diaminopimeloyl-D-ala-D-ala + Peptidoglycan polymer (n-1 subunits) <-> Bactoprenyl diphosphate + Peptidoglycan polymer (n subunits)  (cytosol)
   Genes: SPICA_RS11855 and SPICA_RS04340

29. anteisoheptadecanoyl-CDPdiacylglycerol-serine O-phosphatidyltransferase (rxn10227_c0), EC 2.7.8.8
   L-Serine + CDP-1,2-dianteisoheptadecanoylglycerol -> CMP + 2 H+ + Dianteisoheptadecanoylphosphatidylserine  (cytosol)

30. anteisoheptadecanoyl-phosphatidylserine decarboxylase (rxn10233_c0), EC 4.1.1.65
   2 H+ + Dianteisoheptadecanoylphosphatidylserine -> CO2 + Dianteisoheptadecanoylphosphatidylethanolamine  (cytosol)

31. anteisoheptadecanoyl-glycerol-3-phosphate O-acyltransferase (rxn10206_c0), EC 2.3.1.15
   Glycerol-3-phosphate + fa12coa -> CoA + 1-anteisoheptadecanoyl-sn-glycerol 3-phosphate  (cytosol)

32. 12-methyl-tetra-decanoyl-ACP:[acyl-carrier-protein] transferase (rxn05451_c0), EC 2.3.1.0
   CoA + 2 H+ + 12-methyl-tetra-decanoyl-ACP <-> fa4coa + ACP  (cytosol)
   Genes: SPICA_RS10330

33. anteisopentadecanoyl-1-acylglycerol-3-phosphate O-acyltransferase (rxn10218_c0), EC 2.3.1.51
   fa4coa + 1-anteisopentadecanoyl-sn-glycerol 3-phosphate -> CoA + H+ + 1,2-dianteisopentadecanoyl-sn-glycerol 3-phosphate  (cytosol)
   Genes: SPICA_RS01250 and SPICA_RS08220

34. anteisopentadecanoyl-phosphatidate cytidylyltransferase (rxn10224_c0), EC 2.7.7.41
   CTP + 1,2-dianteisopentadecanoyl-sn-glycerol 3-phosphate <-> PPi + H+ + CDP-1,2-dianteisopentadecanoylglycerol  (cytosol)
   Genes: SPICA_RS07220

35. anteisopentadecanoyl-CDPdiacylglycerol:sn-glycerol-3-phosphate 3-phosphatidyltransferase (rxn10263_c0), EC 2.7.8.5
   Glycerol-3-phosphate + CDP-1,2-dianteisopentadecanoylglycerol <-> CMP + Dianteisopentadecanoylphosphatidylglycerophosphate  (cytosol)
   Genes: SPICA_RS02220 and SPICA_RS02225

36. anteisopentadecanoyl-Diacylglycerol kinase (rxn10257_c0), EC 2.7.1.107
   ATP + 1,2-Dianteisopentadecanoyl-sn-glycerol <-> ADP + 1,2-dianteisopentadecanoyl-sn-glycerol 3-phosphate  (cytosol)
   Genes: SPICA_RS01365

37. 12-methyl-tridecanoyl-ACP:[acyl-carrier-protein] transferase (rxn05455_c0), EC 2.3.1.0
   CoA + 2 H+ + 12-methyl-tridecanoyl-ACP <-> fa1coa + ACP  (cytosol)
   Genes: SPICA_RS10330

38. isotetradecanoyl-1-acylglycerol-3-phosphate O-acyltransferase (rxn10216_c0), EC 2.3.1.51
   fa1coa + 1-isotetradecanoyl-sn-glycerol 3-phosphate -> CoA + H+ + 1,2-diisotetradecanoyl-sn-glycerol 3-phosphate  (cytosol)
   Genes: SPICA_RS01250 and SPICA_RS08220

39. isotetradecanoyl-phosphatidate cytidylyltransferase (rxn10222_c0), EC 2.7.7.41
   CTP + 1,2-diisotetradecanoyl-sn-glycerol 3-phosphate <-> PPi + H+ + CDP-1,2-diisotetradecanoylglycerol  (cytosol)
   Genes: SPICA_RS07220

40. isotetradecanoyl-CDPdiacylglycerol:sn-glycerol-3-phosphate 3-phosphatidyltransferase (rxn10261_c0), EC 2.7.8.5
   Glycerol-3-phosphate + CDP-1,2-diisotetradecanoylglycerol <-> CMP + Diisotetradecanoylphosphatidylglycerophosphate  (cytosol)
   Genes: SPICA_RS02220 and SPICA_RS02225

41. isotetradecanoyl-Diacylglycerol kinase (rxn10255_c0), EC 2.7.1.107
   ATP + 1,2-Diisotetradecanoyl-sn-glycerol <-> ADP + 1,2-diisotetradecanoyl-sn-glycerol 3-phosphate  (cytosol)
   Genes: SPICA_RS01365

42. 15-methyl-hexa-decanoyl-ACP:[acyl-carrier-protein] transferase (rxn05454_c0), EC 2.3.1.0
   CoA + 2 H+ + 15-methyl-hexa-decanoyl-ACP <-> fa11coa + ACP  (cytosol)
   Genes: SPICA_RS10330

43. isoheptadecanoyl-1-acylglycerol-3-phosphate O-acyltransferase (rxn10214_c0), EC 2.3.1.51
   fa11coa + 1-isoheptadecanoyl-sn-glycerol 3-phosphate -> CoA + H+ + 1,2-diisoheptadecanoyl-sn-glycerol 3-phosphate  (cytosol)
   Genes: SPICA_RS01250 and SPICA_RS08220

44. isoheptadecanoyl-Diacylglycerol kinase (rxn10253_c0), EC 2.7.1.107
   ATP + 1,2-Diisoheptadecanoyl-sn-glycerol <-> ADP + 1,2-diisoheptadecanoyl-sn-glycerol 3-phosphate  (cytosol)
   Genes: SPICA_RS01365

45. isoheptadecanoyl-phosphatidate cytidylyltransferase (rxn10220_c0), EC 2.7.7.41
   CTP + 1,2-diisoheptadecanoyl-sn-glycerol 3-phosphate <-> PPi + H+ + CDP-1,2-diisoheptadecanoylglycerol  (cytosol)
   Genes: SPICA_RS07220

46. isoheptadecanoyl-CDPdiacylglycerol:sn-glycerol-3-phosphate 3-phosphatidyltransferase (rxn10259_c0), EC 2.7.8.5
   Glycerol-3-phosphate + CDP-1,2-diisoheptadecanoylglycerol <-> CMP + Diisoheptadecanoylphosphatidylglycerophosphate  (cytosol)
   Genes: SPICA_RS02220 and SPICA_RS02225

47. isoheptadecanoyl-Phosphatidylglycerophosphate phosphohydrolase (rxn10265_c0), EC 3.1.3.27
   H2O + Diisoheptadecanoylphosphatidylglycerophosphate -> Phosphate + H+ + Diisoheptadecanoylphosphatidylglycerol  (cytosol)

48. isoheptadecanoyl-cardiolipin synthase (rxn10337_c0)
   2 Diisoheptadecanoylphosphatidylglycerol -> Glycerol + Isoheptadecanoylcardiolipin (B. subtilis)  (cytosol)

49. isoheptadecanoyl-CDPdiacylglycerol-serine O-phosphatidyltransferase (rxn10226_c0), EC 2.7.8.8
   L-Serine + CDP-1,2-diisoheptadecanoylglycerol -> CMP + 2 H+ + Diisoheptadecanoylphosphatidylserine  (cytosol)

50. isoheptadecanoyl-phosphatidylserine decarboxylase (rxn10232_c0), EC 4.1.1.65
   2 H+ + Diisoheptadecanoylphosphatidylserine -> CO2 + Diisoheptadecanoylphosphatidylethanolamine  (cytosol)

51. isoheptadecanoyl-glycerol-3-phosphate O-acyltransferase (rxn10205_c0), EC 2.3.1.15
   Glycerol-3-phosphate + fa11coa -> CoA + 1-isoheptadecanoyl-sn-glycerol 3-phosphate  (cytosol)

52. 3-methylbutanoyl-CoA:[acyl-carrier-protein] transferase (rxn05383_c0), EC 2.3.1.0
   Isovaleryl-CoA + ACP <-> CoA + H+ + isovaleryl-ACP  (cytosol)
   Genes: SPICA_RS10330

53. 3-methylbutanoyl-ACP:malonyl-[acyl-carrier-protein] C-acyltransferase (decarboxylating) (rxn05384_c0), EC 2.3.1.0
   Malonyl-acyl-carrierprotein- + isovaleryl-ACP -> CO2 + ACP + 5-methyl-3-oxo-hexanoyl-ACP  (cytosol)
   Genes: SPICA_RS10340 and SPICA_RS10325

54. 5-methyl-3-oxo-hexanoyl-ACP:NADP+ oxidoreductase (rxn05385_c0), EC 1.1.1.0
   NADPH + H+ + 5-methyl-3-oxo-hexanoyl-ACP <-> NADP + 5-methyl-3-hydroxy-hexanoyl-ACP  (cytosol)
   Genes: SPICA_RS10335 and SPICA_RS01550 and SPICA_RS02625

55. 5-methyl-3-hydroxy-hexanoyl-ACP hydro-lyase (rxn05386_c0), EC 4.2.1.0
   5-methyl-3-hydroxy-hexanoyl-ACP -> H2O + 5-methyl-trans-hex-2-enoyl-ACP  (cytosol)

56. 5-methyl-trans-hex-2-enoyl-ACP:NAD+ oxidoreductase (A-specific) (rxn05439_c0), EC 1.3.1.0
   NADH + H+ + 5-methyl-trans-hex-2-enoyl-ACP -> NAD + 5-methyl-hexanoyl-ACP  (cytosol)

57. 5-methyl-hexanoyl-ACP:malonyl-[acyl-carrier-protein] C-acyltransferase (decarboxylating) (rxn05388_c0), EC 2.3.1.0
   Malonyl-acyl-carrierprotein- + 5-methyl-hexanoyl-ACP -> CO2 + ACP + 7-methyl-3-oxo-octanoyl-ACP  (cytosol)
   Genes: SPICA_RS10325 and SPICA_RS10340

58. 7-methyl-3-oxo-octanoyl-ACP:NADP+ oxidoreductase (rxn05389_c0), EC 1.1.1.0
   NADPH + H+ + 7-methyl-3-oxo-octanoyl-ACP <-> NADP + 7-methyl-3-hydroxy-octanoyl-ACP  (cytosol)
   Genes: SPICA_RS10335 and SPICA_RS01550 and SPICA_RS02625

59. 7-methyl-3-hydroxy-octanoyl-ACP hydro-lyase (rxn05390_c0), EC 4.2.1.0
   7-methyl-3-hydroxy-octanoyl-ACP -> H2O + 7-methyl-trans-oct-2-enoyl-ACP  (cytosol)

60. 7-methyl-trans-oct-2-enoyl-ACP:NAD+ oxidoreductase (A-specific) (rxn05440_c0), EC 1.3.1.0
   NADH + H+ + 7-methyl-trans-oct-2-enoyl-ACP -> NAD + 7-methyl-octanoyl-ACP  (cytosol)

61. 7-methyl-octanoyl-ACP:malonyl-[acyl-carrier-protein] C-acyltransferase (decarboxylating) (rxn05392_c0), EC 2.3.1.0
   Malonyl-acyl-carrierprotein- + 7-methyl-octanoyl-ACP -> CO2 + ACP + 9-methyl-3-oxo-decanoyl-ACP  (cytosol)
   Genes: SPICA_RS10340 and SPICA_RS10325

62. 9-methyl-3-oxo-decanoyl-ACP:NADP+ oxidoreductase (rxn05393_c0), EC 1.1.1.0
   NADPH + H+ + 9-methyl-3-oxo-decanoyl-ACP <-> NADP + 9-methyl-3-hydroxy-decanoyl-ACP  (cytosol)
   Genes: SPICA_RS10335 and SPICA_RS01550 and SPICA_RS02625

63. 9-methyl-3-hydroxy-decanoyl-ACP hydro-lyase (rxn05394_c0), EC 4.2.1.0
   9-methyl-3-hydroxy-decanoyl-ACP -> H2O + 9-methyl-trans-dec-2-enoyl-ACP  (cytosol)

64. 9-methyl-trans-dec-2-enoyl-ACP:NAD+ oxidoreductase (A-specific) (rxn05441_c0), EC 1.3.1.0
   NADH + H+ + 9-methyl-trans-dec-2-enoyl-ACP -> NAD + 9-methyl-decanoyl-ACP  (cytosol)

65. 9-methyl-decanoyl-ACP:malonyl-[acyl-carrier-protein] C-acyltransferase (decarboxylating) (rxn05396_c0), EC 2.3.1.0
   Malonyl-acyl-carrierprotein- + 9-methyl-decanoyl-ACP -> CO2 + ACP + 11-methyl-3-oxo-dodecanoyl-ACP  (cytosol)
   Genes: SPICA_RS10340 and SPICA_RS10325

66. 11-methyl-3-oxo-dodecanoyl-ACP:NADP+ oxidoreductase (rxn05397_c0), EC 1.1.1.0
   NADPH + H+ + 11-methyl-3-oxo-dodecanoyl-ACP <-> NADP + 11-methyl-3-hydroxy-dodecanoyl-ACP  (cytosol)
   Genes: SPICA_RS10335 and SPICA_RS02625 and SPICA_RS01550

67. 11-methyl-3-hydroxy-dodecanoyl-ACP hydro-lyase (rxn05398_c0), EC 4.2.1.0
   11-methyl-3-hydroxy-dodecanoyl-ACP -> H2O + 11-methyl-trans-dodec-2-enoyl-ACP  (cytosol)

68. 11-methyl-trans-dodec-2-enoyl-ACP:NAD+ oxidoreductase (A-specific) (rxn05442_c0), EC 1.3.1.0
   NADH + H+ + 11-methyl-trans-dodec-2-enoyl-ACP -> NAD + 11-methyl-dodecanoyl-ACP  (cytosol)

69. 11-methyl-dodecanoyl-ACP:malonyl-[acyl-carrier-protein] C-acyltransferase (decarboxylating) (rxn05400_c0), EC 2.3.1.0
   Malonyl-acyl-carrierprotein- + 11-methyl-dodecanoyl-ACP -> CO2 + ACP + 13-methyl-3-oxo-tetra-decanoyl-ACP  (cytosol)
   Genes: SPICA_RS10325 and SPICA_RS10340

70. 13-methyl-3-oxo-tetra-decanoyl-ACP:NADP+ oxidoreductase (rxn05401_c0), EC 1.1.1.0
   NADPH + H+ + 13-methyl-3-oxo-tetra-decanoyl-ACP <-> NADP + 13-methyl-3-hydroxy-tetra-decanoyl-ACP  (cytosol)
   Genes: SPICA_RS10335 and SPICA_RS01550 and SPICA_RS02625

71. 13-methyl-3-hydroxy-tetra-decanoyl-ACP hydro-lyase (rxn05402_c0), EC 4.2.1.0
   13-methyl-3-hydroxy-tetra-decanoyl-ACP -> H2O + 13-methyl-trans-tetra-dec-2-enoyl-ACP  (cytosol)

72. 13-methyl-trans-tetra-dec-2-enoyl-ACP:NAD+ oxidoreductase (A-specific) (rxn05443_c0), EC 1.3.1.0
   NADH + H+ + 13-methyl-trans-tetra-dec-2-enoyl-ACP -> NAD + 13-methyl-tetra-decanoyl-ACP  (cytosol)

73. 13-methyl-tetra-decanoyl-ACP:malonyl-[acyl-carrier-protein] C-acyltransferase (decarboxylating) (rxn05404_c0), EC 2.3.1.0
   Malonyl-acyl-carrierprotein- + 13-methyl-tetra-decanoyl-ACP -> CO2 + ACP + 15-methyl-3-oxo-hexa-decanoyl-ACP  (cytosol)
   Genes: SPICA_RS10325 and SPICA_RS10340

74. 15-methyl-3-oxo-hexa-decanoyl-ACP:NADP+ oxidoreductase (rxn05405_c0), EC 1.1.1.0
   NADPH + H+ + 15-methyl-3-oxo-hexa-decanoyl-ACP <-> NADP + 15-methyl-3-hydroxy-hexa-decanoyl-ACP  (cytosol)
   Genes: SPICA_RS10335 and SPICA_RS01550 and SPICA_RS02625

75. 15-methyl-3-hydroxy-hexa-decanoyl-ACP hydro-lyase (rxn05406_c0), EC 4.2.1.0
   15-methyl-3-hydroxy-hexa-decanoyl-ACP -> H2O + 15-methyl-trans-hexa-dec-2-enoyl-ACP  (cytosol)

76. 15-methyl-trans-hexa-dec-2-enoyl-ACP:NAD+ oxidoreductase (A-specific) (rxn05444_c0), EC 1.3.1.0
   NADH + H+ + 15-methyl-trans-hexa-dec-2-enoyl-ACP -> NAD + 15-methyl-hexa-decanoyl-ACP  (cytosol)

77. 4-methyl-3-oxo-pentanoyl-ACP:NADP+ oxidoreductase (rxn05410_c0), EC 1.1.1.0
   NADPH + H+ + 4-methyl-3-oxo-pentanoyl-ACP <-> NADP + 4-methyl-3-hydroxy-pentanoyl-ACP  (cytosol)
   Genes: SPICA_RS10335 and SPICA_RS02625 and SPICA_RS01550

78. 4-methyl-3-oxo-hexanoyl-ACP:NADP+ oxidoreductase (rxn05360_c0), EC 1.1.1.0
   NADPH + H+ + 4-methyl-3-oxo-hexanoyl-ACP <-> NADP + 4-methyl-3-hydroxy-hexanoyl-ACP  (cytosol)
   Genes: SPICA_RS10335 and SPICA_RS01550 and SPICA_RS02625

79. 4-methyl-3-hydroxy-hexanoyl-ACP hydro-lyase (rxn05361_c0), EC 4.2.1.0
   4-methyl-3-hydroxy-hexanoyl-ACP -> H2O + 4-methyl-trans-hex-2-enoyl-ACP  (cytosol)

80. 4-methyl-trans-hex-2-enoyl-ACP:NAD+ oxidoreductase (A-specific) (rxn05433_c0), EC 1.3.1.0
   NADH + H+ + 4-methyl-trans-hex-2-enoyl-ACP -> NAD + 4-methyl-hexanoyl-ACP  (cytosol)

81. 4-methyl-hexanoyl-ACP:malonyl-[acyl-carrier-protein] C-acyltransferase (decarboxylating) (rxn05363_c0), EC 2.3.1.0
   Malonyl-acyl-carrierprotein- + 4-methyl-hexanoyl-ACP -> CO2 + ACP + 6-methyl-3-oxo-octanoyl-ACP  (cytosol)
   Genes: SPICA_RS10325 and SPICA_RS10340

82. 6-methyl-3-oxo-octanoyl-ACP:NADP+ oxidoreductase (rxn05364_c0), EC 1.1.1.0
   NADPH + H+ + 6-methyl-3-oxo-octanoyl-ACP <-> NADP + 6-methyl-3-hydroxy-octanoyl-ACP  (cytosol)
   Genes: SPICA_RS10335 and SPICA_RS01550 and SPICA_RS02625

83. 6-methyl-3-hydroxy-octanoyl-ACP hydro-lyase (rxn05365_c0), EC 4.2.1.0
   6-methyl-3-hydroxy-octanoyl-ACP -> H2O + 6-methyl-trans-oct-2-enoyl-ACP  (cytosol)

84. 6-methyl-trans-oct-2-enoyl-ACP:NAD+ oxidoreductase (A-specific) (rxn05434_c0), EC 1.3.1.0
   NADH + H+ + 6-methyl-trans-oct-2-enoyl-ACP -> NAD + 6-methyl-octanoyl-ACP  (cytosol)

85. 6-methyl-octanoyl-ACP:malonyl-[acyl-carrier-protein] C-acyltransferase (decarboxylating) (rxn05367_c0), EC 2.3.1.0
   Malonyl-acyl-carrierprotein- + 6-methyl-octanoyl-ACP -> CO2 + ACP + 8-methyl-3-oxo-decanoyl-ACP  (cytosol)
   Genes: SPICA_RS10340 and SPICA_RS10325

86. 8-methyl-3-oxo-decanoyl-ACP:NADP+ oxidoreductase (rxn05368_c0), EC 1.1.1.0
   NADPH + H+ + 8-methyl-3-oxo-decanoyl-ACP <-> NADP + 8-methyl-3-hydroxy-decanoyl-ACP  (cytosol)
   Genes: SPICA_RS10335 and SPICA_RS02625 and SPICA_RS01550

87. 8-methyl-3-hydroxy-decanoyl-ACP hydro-lyase (rxn05369_c0), EC 4.2.1.0
   8-methyl-3-hydroxy-decanoyl-ACP -> H2O + 8-methyl-trans-dec-2-enoyl-ACP  (cytosol)

88. 8-methyl-trans-dec-2-enoyl-ACP:NAD+ oxidoreductase (A-specific) (rxn05435_c0), EC 1.3.1.0
   NADH + H+ + 8-methyl-trans-dec-2-enoyl-ACP -> NAD + 8-methyl-decanoyl-ACP  (cytosol)

89. 8-methyl-decanoyl-ACP:malonyl-[acyl-carrier-protein] C-acyltransferase (decarboxylating) (rxn05371_c0), EC 2.3.1.0
   Malonyl-acyl-carrierprotein- + 8-methyl-decanoyl-ACP -> CO2 + ACP + 10-methyl-3-oxo-dodecanoyl-ACP  (cytosol)
   Genes: SPICA_RS10325 and SPICA_RS10340